Fructose and mannose metabolism in Escherichia coli 178900
Subsystem of AGORA2 Escherichia coli 178900, a genome-scale metabolic model of Escherichia coli 178900, version 2.01. It holds 28 reactions and 56 genes.

- 2-(alpha-D-Mannosyl)-3-phosphoglycerate + H2O <-> H+ + 2(alpha-D-Mannosyl)-D-glycerate + phosphate in the cytosol. alpha-D-mannosyl-3-phosphoglycerate phosphohydrolase, encoded by WP_000213425.1.
- ATP + Erythritol <-> ADP + D-Erythritol 4-phosphate in the cytosol. ATP:erythritol 4-phosphotransferase, encoded by EC178900_RS23485 or WP_000136788.1.
- beta-D-fructofuranose 2,6-bisphosphate(4-) + H2O -> D-Fructose 6-phosphate + phosphate in the cytosol. Fructose-2, 6-Bisphosphate 2-Phosphatase (EC 3.1.3.46), encoded by EC178900_RS04755.
- ADP + D-Fructose 6-phosphate <-> AMP + D-Fructose 1,6-bisphosphate + H+ in the cytosol. ADP:D-fructose-6-phosphate 1-phosphotransferase, encoded by EC178900_RS22410 or WP_000621653.1 or EC178900_RS25645 or WP_000350265.1 or WP_001300603.1.
- D-Mannitol 1-phosphate + NAD+ <-> D-Fructose 6-phosphate + H+ + NADH in the cytosol. mannitol-1-phosphate 5-dehydrogenase (EC 1.1.1.17), encoded by (WP_014640693.1 or WP_000853796.1 or EC178900_RS21590 or WP_071597133.1 or WP_071598126.1 or WP_071525045.1 or WP_071586468.1 or WP_071528521.1 or WP_071598127.1) or (WP_071598127.1 or WP_071528521.1 or WP_071598126.1 or EC178900_RS21590 or WP_071597133.1 or WP_071586468.1 or WP_071525045.1 or WP_014640693.1 or WP_000853796.1).
- D-Mannose 6-phosphate <-> D-Fructose 6-phosphate in the cytosol. Mannose-6-Phosphate Isomerase (EC 5.3.1.8), encoded by WP_001170674.1 or EC178900_RS13120 or EC178900_RS10790.
- NAD+ + D-Sorbitol 6-phosphate <-> D-Fructose 6-phosphate + H+ + NADH in the cytosol. sorbitol-6-phosphate dehydrogenase (EC 1.1.1.140), encoded by EC178900_RS16515 or EC178900_RS16515.
- L-fucose <-> L-fuculose in the cytosol. L-fucose isomerase (EC 5.3.1.25), encoded by WP_000724153.1 or EC178900_RS17030.
- ATP + L-fuculose -> ADP + L-Fuculose 1-phosphate + H+ in the cytosol. L-fuculokinase (EC 2.7.1.51), encoded by EC178900_RS17035 or WP_001383859.1.
- L-Fuculose 1-phosphate <-> Dihydroxyacetone phosphate + (S)-lactaldehyde in the cytosol. L-fuculose 1-phosphate aldolase (EC 4.1.2.17), encoded by EC178900_RS17020 or EC178900_RS19095.
- D-Fructose 1-phosphate <-> Dihydroxyacetone phosphate + D-Glyceraldehyde in the cytosol. D-Fructose 1-Phosphate D-Glyceraldehyde-3-Phosphate-Lyase (EC 4.1.2.13), encoded by EC178900_RS17670 or WP_000440781.1.
- L-Rhamnulose 1-phosphate <-> Dihydroxyacetone phosphate + (S)-lactaldehyde in the cytosol. Rhamnulose-1-phosphate aldolase (EC 4.1.2.19), encoded by EC178900_RS23160 or WP_001179754.1.
- ATP + D-Glyceraldehyde -> ADP + Glyceraldehyde 3-phosphate + H+ in the cytosol. Triokinase (EC 2.7.1.28), encoded by WP_000706344.1 or EC178900_RS04890.
- ATP + L-fucose -> ADP + L-Fucose 1-phosphate + H+ in the cytosol. Fucokinase (EC 2.7.1.52), encoded by WP_001383387.1 or EC178900_RS13715.
- ATP + D-Mannose -> ADP + H+ + D-Mannose 6-phosphate in the cytosol. Hexokinase (D-Mannose:ATP) (EC 2.7.1.1, 2.7.1.7), no gene assigned.
- D-Mannose 1-phosphate <-> D-Mannose 6-phosphate in the cytosol. Phosphomannomutase (EC 5.4.2.8), encoded by EC178900_RS13115.
- GDP + H+ + D-Mannose 1-phosphate -> GDP-alpha-D-mannose(2-) + phosphate in the cytosol. Mannose-1-Phosphate Guanylyltransferase (GDP) (EC 2.7.7.22), encoded by EC178900_RS13120 or EC178900_RS13120.
- GDP-alpha-D-mannose(2-) -> GDP-4-dehydro-6-deoxy-alpha-D-mannose(2-) + H2O in the cytosol. GDP-D-Mannose Dehydratase (EC 4.2.1.47), encoded by WP_000048193.1 or EC178900_RS13140.
- GDP-4-dehydro-6-deoxy-alpha-D-mannose(2-) + H+ + NADPH -> GDP-L-fucose(2-) + NADP+ in the cytosol. GDP-L-Fucose Synthase (EC 1.1.1.271), encoded by EC178900_RS13135.
- H2O + mannotriose (beta-1,4) <-> D-Galactose + Melibiose in the cytosol. Alpha-galactosidase (EC 3.2.1.22), encoded by EC178900_RS24465.
- H2O + D-Mannitol 1-phosphate -> D-Mannitol + phosphate in the cytosol. mannitol 1 phosphatase, encoded by EC178900_RS07345.
- L-Rhamnose <-> L-Rhamnulose in the cytosol. L-rhamnose isomerase (EC 5.3.1.14), encoded by (EC178900_RS23165 or WP_001295523.1) or (WP_001295523.1 or EC178900_RS23165).
- ATP + L-Rhamnulose -> ADP + H+ + L-Rhamnulose 1-phosphate in the cytosol. rhamnulokinase (EC 2.7.1.5), encoded by WP_000144042.1 or EC178900_RS23170.
- H2O + NAD+ + Salicylaldehyde <-> 2 H+ + NADH + Salicylic acid, o-Hydroxybenzoic acid in the cytosol. salicylaldehyde:NAD+ oxidoreductase, encoded by EC178900_RS20655 or WP_000799956.1.
- NADPH + L-Sorbose 1-phosphate <-> NADP+ + D-Sorbitol 6-phosphate in the cytosol. L-sorbose 1-phosphate reductase (EC 1.1.1.-), encoded by WP_000853244.1.
- D-glucose <-> D-Fructose in the cytosol. xylose isomerase (EC 5.3.1.5), encoded by (EC178900_RS21390 or WP_001383772.1 or WP_001149592.1 or WP_001385104.1) or (WP_001385058.1 or EC178900_RS24005).
- ATP + D-Fructose -> ADP + D-Fructose 6-phosphate + H+ in the cytosol. Hexokinase (D-Fructose:ATP) (EC 2.7.1.1, 2.7.1.4), no gene assigned.
- ATP + D-Fructose -> ADP + D-Fructose 1-phosphate + H+ in the cytosol. Ketohexokinase (EC 2.7.1.3), encoded by EC178900_RS23750.

Genes: EC178900_RS22410, WP_000621653.1, EC178900_RS25645, WP_000350265.1, WP_001300603.1, WP_000213425.1, EC178900_RS23485, WP_000136788.1, EC178900_RS17670, WP_000440781.1, EC178900_RS04755, WP_000724153.1, EC178900_RS17030, EC178900_RS17035, WP_001383859.1, EC178900_RS17020, EC178900_RS19095, WP_001383387.1, EC178900_RS13715, EC178900_RS13135, WP_000048193.1, EC178900_RS13140, EC178900_RS23750, WP_014640693.1, WP_000853796.1, EC178900_RS21590, WP_071597133.1, WP_071598126.1, WP_071525045.1, WP_071586468.1, WP_071528521.1, WP_071598127.1, EC178900_RS13120, WP_001170674.1, EC178900_RS10790, EC178900_RS24465, EC178900_RS07345, EC178900_RS13115, EC178900_RS23165, WP_001295523.1, WP_000144042.1, EC178900_RS23170, EC178900_RS23160, WP_001179754.1, EC178900_RS16515, EC178900_RS20655, WP_000799956.1, WP_000853244.1, WP_000706344.1, EC178900_RS04890, EC178900_RS21390, WP_001383772.1, WP_001149592.1, WP_001385104.1, WP_001385058.1, EC178900_RS24005